A KEGG organism pathway
Organism: Flagellimonas sp. HMM57 (Prokaryotes > Bacteria > Bacteroidota > Flagellimonas)
Genes are placed on KEGG's reference pathway by orthology. The organism may not use every step.

Reaction sequence 1
1. Pyruvate => (R)-2-Methylmalate. Acetyl-CoA + Pyruvate + H2O <=> (R)-2-Methylmalate + CoA (R07399, EC 2.3.3.21). Catalysed by (R)-citramalate synthase: LV716_15765.
2. (R)-2-Methylmalate <=> 2-Methylmaleate. (R)-2-Methylmalate <=> 2-Methylmaleate + H2O (R03896, EC 4.2.1.35). Catalysed by 3-isopropylmalate/(R)-2-methylmalate dehydratase large subunit: leuC (LV716_15775); 3-isopropylmalate/(R)-2-methylmalate dehydratase small subunit: leuD (LV716_15770).
3. 2-Methylmaleate <=> D-erythro-3-Methylmalate. 2-Methylmaleate + H2O <=> D-erythro-3-Methylmalate (R03898, EC 4.2.1.35). Catalysed by 3-isopropylmalate/(R)-2-methylmalate dehydratase large subunit: leuC; 3-isopropylmalate/(R)-2-methylmalate dehydratase small subunit: leuD.
4. D-erythro-3-Methylmalate <=> 2-Oxobutanoate. 2-Oxobutanoate + CO2 + NADH + H+ <=> D-erythro-3-Methylmalate + NAD+ (R00994, EC 1.1.1.85). Catalysed by 3-isopropylmalate dehydrogenase: leuB (LV716_15440), leuB (LV716_15760).

Further reactions
- Pyruvate => (S)-2-Acetolactate. (S)-2-Acetolactate + CO2 <=> 2 Pyruvate (R00226, EC 2.2.1.6). Catalysed by acetolactate synthase I/II/III large subunit: ilvB (LV716_15715); acetolactate synthase I/III small subunit: ilvN (LV716_15725).
- Itaconate <=> Itaconyl-CoA. ATP + Itaconate + CoA <=> ADP + Orthophosphate + Itaconyl-CoA (R02404, EC 6.2.1.5). Catalysed by succinyl-CoA synthetase alpha subunit: sucD (LV716_16910); succinyl-CoA synthetase beta subunit: sucC (LV716_13055).

Name of this pathway: C5-Branched dibasic acid metabolism - Flagellimonas sp. HMM57
KEGG pathway flg00660
Class: Metabolism > Carbohydrate metabolism

Modules complete in this genome
- Isoleucine biosynthesis, pyruvate => 2-oxobutanoate (M00535)
